One subsystem of carveme_model (zimmmermann-kogadeeva-group/GEMsembler), a genome-scale metabolic model of an organism or community that the file does not name: 3 reactions and 3 genes.
The model file names no subsystems; reactions are grouped by the subsystem or pathway that their identifiers have in BiGG, VMH, KEGG or MetaCyc, so a group may be only a fragment of its pathway.

reaction | equation | compartment | EC | gene rule | PMID
1,3-propanediol dehydrogenase | 3-Hydroxypropanal + H+ + NADH <-> 1,3-Propanediol + NAD+ | cytosol | 1.1.1.202 | WP_003644879.1 | -
Isobutyryl-CoA mutase | Butanoyl-CoA <-> Isobutyryl-CoA | cytosol | 5.4.99.13 | - | -
Inositol 2-dehydrogenase | Myo-Inositol + NAD+ -> 2-Inosose + H+ + NADH | cytosol | 1.1.1.18 | WP_003641066.1 or WP_011102247.1 | -

Genes: WP_003644879.1, WP_003641066.1, WP_011102247.1

Subsystem: Central Metabolism